PHAs Metabolism in an organism or community that the file does not name
Subsystem of 21025 (SBRG/Pseudomonas_putida_GEMs), a genome-scale metabolic model of an organism or community that the file does not name. It holds 150 reactions and 11 genes.
The model file names no subsystems; reactions are grouped by the subsystem or pathway that their identifiers have in BiGG, VMH, KEGG or MetaCyc, so a group may be only a fragment of its pathway.

1. 3 Hydroxyacyl ACPCoA Transacylase
   (R)-3-Hydroxydecanoyl-[acyl-carrier protein] + CoA <-> Acyl carrier protein + (R)-Hydroxydecanoyl-CoA  (cytosol)
   Genes: PP_1408

2. 3 Hydroxyacyl ACPCoA Transacylase
   (R)-3-Hydroxydodecanoyl-[acyl-carrier protein] + CoA <-> Acyl carrier protein + (R)-3-Hydroxydodecanoyl-CoA  (cytosol)
   Genes: PP_1408

3. 3 Hydroxyacyl ACPCoA Transacylase
   (R)-3-hydroxy-cis-dodec-5-enoyl-[acyl-carrier protein] + CoA <-> Acyl carrier protein + (R)-Hydroxydodecanoyl-5-en-CoA  (cytosol)
   Genes: PP_1408

4. 3 Hydroxyacyl ACPCoA Transacylase
   (R)-3-Hydroxytetradecanoyl-[acyl-carrier protein] + CoA <-> Acyl carrier protein + (R)-3-hydroxytetradecanoyl-coa  (cytosol)
   Genes: PP_1408

5. 3 Hydroxyacyl ACPCoA Transacylase
   (R)-3-hydroxy-cis-myristol-7-eoyl-[acyl-carrier protein] + CoA <-> Acyl carrier protein + (R)-3-hydroxy-cis-myristol-7-eoyl-CoA  (cytosol)
   Genes: PP_1408

6. 3 Hydroxyacyl ACPCoA Transacylase
   (R)-3-Hydroxyhexanoyl-[acyl-carrier protein] + CoA <-> Acyl carrier protein + (R)-Hydroxyhexanoyl-CoA  (cytosol)
   Genes: PP_1408

7. 3 Hydroxyacyl ACPCoA Transacylase
   (R)-3-Hydroxyoctanoyl-[acyl-carrier protein] + CoA <-> Acyl carrier protein + (R)-Hydroxyoctanoyl-CoA  (cytosol)
   Genes: PP_1408

8. Poly 3 hydroxyalkanoate polymerase
   Pre existent Polyhydroxyalkanoate granule + (R)-Hydroxyoctanoyl-CoA -> C80 Medium chain length aliphatic Polyhydroxyalkanoate + CoA  (cytosol)
   Genes: PP_5003 or PP_5005

9. Poly 3 hydroxyalkanoate depolymerase C80
   C80 Medium chain length aliphatic Polyhydroxyalkanoate + H2O -> Pre existent Polyhydroxyalkanoate granule + 3 hydroxyoctanoic acid + H+  (cytosol)
   Genes: PP_5004

10. Poly 3 hydroxyalkanoate polymerase
   Pre existent Polyhydroxyalkanoate granule + (R)-Hydroxydecanoyl-CoA -> C100 Medium chain length aliphatic Polyhydroxyalkanote + CoA  (cytosol)
   Genes: PP_5003 or PP_5005

11. Poly 3 hydroxyalkanoate depolymerase C100
   C100 Medium chain length aliphatic Polyhydroxyalkanote + H2O -> Pre existent Polyhydroxyalkanoate granule + 3 hydroxydecanoic acid + H+  (cytosol)
   Genes: PP_5004

12. Poly 3 hydroxyalkanoate polymerase
   Pre existent Polyhydroxyalkanoate granule + 3 Hydroxy 4Z decenoyl CoA -> C101 Medium chain length aliphatic Polyhydroxyalkanote + CoA  (cytosol)
   Genes: PP_5003 or PP_5005

13. Poly 3 hydroxyalkanoate depolymerase C101
   C101 Medium chain length aliphatic Polyhydroxyalkanote + H2O -> Pre existent Polyhydroxyalkanoate granule + 3 Hydroxy 4Z decenic acid + H+  (cytosol)
   Genes: PP_5004

14. Poly 3 hydroxyalkanoate polymerase
   Pre existent Polyhydroxyalkanoate granule + (R)-3-Hydroxydodecanoyl-CoA -> C120 Medium chain length Polyhydroxyalkanoate + CoA  (cytosol)
   Genes: PP_5003

15. Poly 3 hydroxyalkanoate depolymerase C120
   C120 Medium chain length Polyhydroxyalkanoate + H2O -> Pre existent Polyhydroxyalkanoate granule + 3 Hydroxydodecanoic acid + H+  (cytosol)
   Genes: PP_5004

16. Poly 3 hydroxyalkanoate polymerase
   Pre existent Polyhydroxyalkanoate granule + (R)-Hydroxydodecanoyl-5-en-CoA -> C121 Medium chain length Polylydroxyalkanoate + CoA  (cytosol)
   Genes: PP_5003

17. Poly 3 hydroxyalkanoate depolymerase C121
   C121 Medium chain length Polylydroxyalkanoate + H2O -> Pre existent Polyhydroxyalkanoate granule + 3 Hydroxydodecanoic 5 en acid + H+  (cytosol)
   Genes: PP_5004

18. Poly 3 hydroxyalkanoate polymerase
   Pre existent Polyhydroxyalkanoate granule + 3 hydroxy 6Z dodedecenyl CoA -> C121d5 Medium chain length Polyhydroxyalkanoate + CoA  (cytosol)
   Genes: PP_5003

19. Poly 3 hydroxyalkanoate depolymerase C121d6
   C121d5 Medium chain length Polyhydroxyalkanoate + H2O -> Pre existent Polyhydroxyalkanoate granule + 3 Hydroxydodecanoic 6 en acid + H+  (cytosol)
   Genes: PP_5004

20. Poly 3 hydroxyalkanoate polymerase
   Pre existent Polyhydroxyalkanoate granule + (R)-3-hydroxytetradecanoyl-coa -> C140 Medium chain length Polylydroxyalkanoate + CoA  (cytosol)
   Genes: PP_5003

21. Poly 3 hydroxyalkanoate depolymerase C140
   C140 Medium chain length Polylydroxyalkanoate + H2O -> Pre existent Polyhydroxyalkanoate granule + 3 Hydroxytetradecanoic acid + H+  (cytosol)
   Genes: PP_5004

22. Poly 3 hydroxyalkanoate polymerase
   Pre existent Polyhydroxyalkanoate granule + (R)-3-hydroxy-cis-myristol-7-eoyl-CoA -> C141 Medium chain length Polyhydroxyalkanoate + CoA  (cytosol)
   Genes: PP_5003

23. Poly 3 hydroxyalkanoate depolymerase C141
   C141 Medium chain length Polyhydroxyalkanoate + H2O -> Pre existent Polyhydroxyalkanoate granule + 3 hydroxy cis myristol 7 en + H+  (cytosol)
   Genes: PP_5004

24. Poly 3 hydroxyalkanoate polymerase
   Pre existent Polyhydroxyalkanoate granule + 3 hydroxy 5Z tetradecenyl CoA -> C141 Medium chain length Polyhydroxyalkanoate cis 5 + CoA  (cytosol)
   Genes: PP_5003

25. Poly 3 hydroxyalkanoate depolymerase C141
   C141 Medium chain length Polyhydroxyalkanoate cis 5 + H2O -> Pre existent Polyhydroxyalkanoate granule + 3 hydroxy 5Z tetradecenic acid + H+  (cytosol)
   Genes: PP_5004

26. Poly 3 hydroxyalkanoate polymerase
   Pre existent Polyhydroxyalkanoate granule + 3 hydroxy 5Z 8Z tetradecedienyl CoA -> C142 Medium chain length Polyhydroxyalkanoate + CoA  (cytosol)
   Genes: PP_5003

27. Poly 3 hydroxyalkanoate depolymerase C142
   C142 Medium chain length Polyhydroxyalkanoate + H2O -> Pre existent Polyhydroxyalkanoate granule + 3 hydroxy 5Z 8Z tetradecedienic acid + H+  (cytosol)
   Genes: PP_5004

28. Poly 3 hydroxyalkanoate polymerase
   Pre existent Polyhydroxyalkanoate granule + (R)-Hydroxyhexanoyl-CoA -> C60 Medium chain length aliphatic Polyhydroxyalkanoate + CoA  (cytosol)
   Genes: PP_5003 or PP_5005

29. Poly 3 hydroxyalkanoate depolymerase C60
   C60 Medium chain length aliphatic Polyhydroxyalkanoate + H2O -> Pre existent Polyhydroxyalkanoate granule + 3 hydroxyhexanoic acid + H+  (cytosol)
   Genes: PP_5004

30. Poly 3 hydroxyalkanoate polymerase R 3 Hydroxybutanoyl CoA
   (R)-3-Hydroxybutyryl-CoA + Pre existent Polyhydroxyalkanoate granule -> C40 Medium chain length aliphatic Polyhydroxyalcanoate + CoA  (cytosol)
   Genes: PP_5003 or PP_5005

31. Poly 3 hydroxyalkanoate depolymerase C40
   C40 Medium chain length aliphatic Polyhydroxyalcanoate + H2O -> Pre existent Polyhydroxyalkanoate granule + (R)-3-Hydroxybutanoate + H+  (cytosol)
   Genes: PP_5004

32. Poly 3 hydroxyalkanoate polymerase R 3 Hydroxypentanoyl CoA
   Pre existent Polyhydroxyalkanoate granule + 3 Hydroxpypentoyl CoA -> C50 Medium chain length aliphatic Polyhydroxyalkanoate + CoA  (cytosol)
   Genes: PP_5005 or PP_5003

33. Poly 3 hydroxyalkanoate depolymerase C50
   C50 Medium chain length aliphatic Polyhydroxyalkanoate + H2O -> Pre existent Polyhydroxyalkanoate granule + 3 Hydroxypentanoic acid + H+  (cytosol)
   Genes: PP_5004

34. Poly 3 hydroxyalkanoate polymerase R 3 Hydroxyheptanoyl CoA
   Pre existent Polyhydroxyalkanoate granule + 3 Hydroxyheptanoyl CoA -> C70 Medium chain length aliphatic Polyhydroxyalkanoate + CoA  (cytosol)
   Genes: PP_5005 or PP_5003

35. Poly 3 hydroxyalkanoate depolymerase C70
   C70 Medium chain length aliphatic Polyhydroxyalkanoate + H2O -> Pre existent Polyhydroxyalkanoate granule + 3 hydroxyheptanoic acid + H+  (cytosol)
   Genes: PP_5004

36. Poly 3 hydroxyalkanoate polymerase R 3 Hydroxynonanoyl CoA
   Pre existent Polyhydroxyalkanoate granule + 3 Hydroxynonanoyl CoA -> C90 Medium chain length aliphatic Polyhydroxyalkanoate + CoA  (cytosol)
   Genes: PP_5005 or PP_5003

37. Poly 3 hydroxyalkanoate depolymerase C90
   C90 Medium chain length aliphatic Polyhydroxyalkanoate + H2O -> Pre existent Polyhydroxyalkanoate granule + 3 hydroxynonanoic acid + H+  (cytosol)
   Genes: PP_5004

38. Poly 3 hydroxyalkanoate polymerase R 3 Hydroxyphenyldecanoyl CoA
   Pre existent Polyhydroxyalkanoate granule + 3 Hydroxyphenyldecanoyl CoA -> C100 Medium chain length phenyl Polyhydroxyalkanoate + CoA  (cytosol)
   Genes: PP_5003

39. Poly 3 hydroxyalkanoate depolymerase Phenyl C100
   C100 Medium chain length phenyl Polyhydroxyalkanoate + H2O -> Pre existent Polyhydroxyalkanoate granule + 3 Hydroxy 10 phenyldecanoic acid + H+  (cytosol)
   Genes: PP_5004

40. Poly 3 hydroxyalkanoate polymerase R 3 Hydroxyphenylbutyryl CoA
   Pre existent Polyhydroxyalkanoate granule + 3 Hydroxyphenylbutanoyl CoA -> C40 Medium chain length phenyl Polyhydroxyalkanoate + CoA  (cytosol)
   Genes: PP_5003

41. Poly 3 hydroxyalkanoate depolymerase Phenyl C40
   C40 Medium chain length phenyl Polyhydroxyalkanoate + H2O -> Pre existent Polyhydroxyalkanoate granule + 3 Hydroxyphenylbutanoic acid + H+  (cytosol)
   Genes: PP_5004

42. Poly 3 hydroxyalkanoate polymerase R 3 Hydroxyphenylpentanoyl CoA
   Pre existent Polyhydroxyalkanoate granule + 3 Hydroxyphenylpentanoyl CoA -> C50 Medium chaing length phenyl Polyhydroxyalkanoate + CoA  (cytosol)
   Genes: PP_5005 or PP_5003

43. Poly 3 hydroxyalkanoate depolymerase Phenyl C50
   C50 Medium chaing length phenyl Polyhydroxyalkanoate + H2O -> Pre existent Polyhydroxyalkanoate granule + 3 Hydroxy 5 phenylpentanoic acic + H+  (cytosol)
   Genes: PP_5004

44. Poly 3 hydroxyalkanoate polymerase R 3 Hydroxyphenylhexanoyl CoA
   Pre existent Polyhydroxyalkanoate granule + 3 Hydroxyphenylhexanoyl CoA -> C60 Medium chaing length phenyl Polyhydroxyalkanoate + CoA  (cytosol)
   Genes: PP_5003

45. Poly 3 hydroxyalkanoate depolymerase Phenyl C60
   C60 Medium chaing length phenyl Polyhydroxyalkanoate + H2O -> Pre existent Polyhydroxyalkanoate granule + 3 Hydroxy 6 phenylhexanoic acid + H+  (cytosol)
   Genes: PP_5004

46. Poly 3 hydroxyalkanoate polymerase R 3 Hydroxyphenylheptanoyl CoA
   Pre existent Polyhydroxyalkanoate granule + 3 Hydroxyphenylheptanoyl CoA -> C70 Medium chain length phenyl Polyhydroxyalkanoate + CoA  (cytosol)
   Genes: PP_5003

47. Poly 3 hydroxyalkanoate depolymerase Phenyl C70
   C70 Medium chain length phenyl Polyhydroxyalkanoate + H2O -> Pre existent Polyhydroxyalkanoate granule + 3 Hydroxy 7 phenylheptanoic acid + H+  (cytosol)
   Genes: PP_5004

48. Poly 3 hydroxyalkanoate polymerase R 3 Hydroxyphenyloctanoyl CoA
   Pre existent Polyhydroxyalkanoate granule + 3 Hydroxyphenyloctanoyl CoA -> C80 Medium chain length phenyl Polyhydroxyalkanoate + CoA  (cytosol)
   Genes: PP_5003

49. Poly 3 hydroxyalkanoate depolymerase Phenyl C80
   C80 Medium chain length phenyl Polyhydroxyalkanoate + H2O -> Pre existent Polyhydroxyalkanoate granule + 3 Hydroxy 8 phenyloctanoic acid + H+  (cytosol)
   Genes: PP_5004

50. Poly 3 hydroxyalkanoate polymerase R 3 Hydroxyphenylnonanoyl CoA
   Pre existent Polyhydroxyalkanoate granule + 3 Hydroxyphenylnonanoyl CoA -> C90 Medium chain length phenyl Polyhydroxyalkanoate + CoA  (cytosol)
   Genes: PP_5003

51. Poly 3 hydroxyalkanoate depolymerase Phenyl C90
   C90 Medium chain length phenyl Polyhydroxyalkanoate + H2O -> Pre existent Polyhydroxyalkanoate granule + 3 Hydroxy 9 phenylnonanoic acid + H+  (cytosol)
   Genes: PP_5004

52. Poly 3 hydroxyalkanoate polymerase R 3 Hydroxyacetylthiobutanoyl CoA
   Pre existent Polyhydroxyalkanoate granule + 3 Hydroxy 4 acetylthiobutanyl CoA -> C40 Medium chain length acetylthio Polyhydroxyalkanoate + CoA  (cytosol)
   Genes: PP_5003 or PP_5005

53. Poly 3 hydroxyalkanoate depolymerase Acetylthio C40
   C40 Medium chain length acetylthio Polyhydroxyalkanoate + H2O -> Pre existent Polyhydroxyalkanoate granule + 3 Hydroxy 4 acetylthiobutanoic acid + H+  (cytosol)
   Genes: PP_5004

54. Poly 3 hydroxyalkanoate polymerase R 3 Hydroxyacetylthiohexanoyl CoA
   Pre existent Polyhydroxyalkanoate granule + 3 Hydroxy 6 acetylthiohexanoyl CoA -> C60 Medium chain length acetylthio Polyhydroxyalkanoate + CoA  (cytosol)
   Genes: PP_5003 or PP_5005

55. Poly 3 hydroxyalkanoate depolymerase Acetylthio C60
   C60 Medium chain length acetylthio Polyhydroxyalkanoate + H2O -> Pre existent Polyhydroxyalkanoate granule + 3 Hydroxy 6acetylthiohexanoic acid + H+  (cytosol)
   Genes: PP_5004

56. R 3 Hydroxyacid Acyl CoA Synthetase Acetylthio C60, EC 6.2.1.3
   3 Hydroxy 6acetylthiohexanoic acid + ATP + CoA -> 3 Hydroxy 6 acetylthiohexanoyl CoA + AMP + Diphosphate  (cytosol)
   Genes: PP_4549 or PP_4550

57. 3 hydroxyacyl Coa dehydratase 3R 3 hydroxy 6 acetylthiohexanoyl CoA
   3 Hydroxy 6 acetylthiohexanoyl CoA <-> 6 acetylthiohex 2 enoyl CoA + H2O  (cytosol)
   Genes: PP_4817 or PP_4552

58. R hydroxy acetylthio acyl CoA thioesterase Acetylthio C60
   3 Hydroxy 6 acetylthiohexanoyl CoA + H2O -> 3 Hydroxy 6acetylthiohexanoic acid + CoA + H+  (cytosol)
   Genes: PP_4762

59. R Hydroxyacyl CoANADP oxidoreductase, EC 1.1.1.36
   3 Oxo 6 acetylthiohexanoyl CoA + H+ + NADPH <-> 3 Hydroxy 6 acetylthiohexanoyl CoA + NADP+  (cytosol)
   Genes: PP_1914

60. R 3 Hydroxyacid Acyl CoA Synthetase Acetylthio C40, EC 6.2.1.3
   3 Hydroxy 4 acetylthiobutanoic acid + ATP + CoA -> 3 Hydroxy 4 acetylthiobutanyl CoA + AMP + Diphosphate  (cytosol)
   Genes: PP_4549 or PP_4550

61. 3 hydroxyacyl Coa dehydratase 3R 3 hydroxy 4 acetylthiobutanoyl CoA
   3 Hydroxy 4 acetylthiobutanyl CoA <-> 4 acetylthiobut 2 enoyl CoA + H2O  (cytosol)
   Genes: PP_4817

62. R hydroxy acetylthio acyl CoA thioesterase Acetylthio C40
   3 Hydroxy 4 acetylthiobutanyl CoA + H2O -> 3 Hydroxy 4 acetylthiobutanoic acid + CoA + H+  (cytosol)
   Genes: PP_4762

63. R 3 Hydroxyacid Acyl CoA Synthetase Phenyl C90, EC 6.2.1.3
   3 Hydroxy 9 phenylnonanoic acid + ATP + CoA -> 3 Hydroxyphenylnonanoyl CoA + AMP + Diphosphate  (cytosol)
   Genes: PP_4549 or PP_4550

64. 3 hydroxyacyl Coa dehydratase 3R 3 hydroxyphenylnonanoyl CoA
   3 Hydroxyphenylnonanoyl CoA <-> H2O + Phenyl nona 2 enoyl CoA  (cytosol)
   Genes: PP_4817 or PP_4552

65. R hydroxy phenyl acyl CoA thioesterase Phenyl C90
   3 Hydroxyphenylnonanoyl CoA + H2O -> 3 Hydroxy 9 phenylnonanoic acid + CoA + H+  (cytosol)
   Genes: PP_4762

66. R Hydroxyacyl CoANADP oxidoreductase, EC 1.1.1.36
   3 Oxophenylnonanoyl CoA + H+ + NADPH <-> 3 Hydroxyphenylnonanoyl CoA + NADP+  (cytosol)
   Genes: PP_1914

67. R 3 Hydroxyacid Acyl CoA Synthetase Phenyl C80, EC 6.2.1.3
   3 Hydroxy 8 phenyloctanoic acid + ATP + CoA -> 3 Hydroxyphenyloctanoyl CoA + AMP + Diphosphate  (cytosol)
   Genes: PP_4549 or PP_4550

68. 3 hydroxyacyl Coa dehydratase 3R 3 hydroxyphenyloctanoyl CoA
   3 Hydroxyphenyloctanoyl CoA <-> H2O + Phenyl octa 2 enoyl CoA  (cytosol)
   Genes: PP_4817 or PP_4552

69. R hydroxy phenyl acyl CoA thioesterase Phenyl C80
   3 Hydroxyphenyloctanoyl CoA + H2O -> 3 Hydroxy 8 phenyloctanoic acid + CoA + H+  (cytosol)
   Genes: PP_4762

70. R Hydroxyacyl CoANADP oxidoreductase, EC 1.1.1.36
   3 Oxophenyloctanoyl CoA + H+ + NADPH <-> 3 Hydroxyphenyloctanoyl CoA + NADP+  (cytosol)
   Genes: PP_1914

71. R 3 Hydroxyacid Acyl CoA Synthetase Phenyl C70, EC 6.2.1.3
   3 Hydroxy 7 phenylheptanoic acid + ATP + CoA -> 3 Hydroxyphenylheptanoyl CoA + AMP + Diphosphate  (cytosol)
   Genes: PP_4549 or PP_4550

72. 3 hydroxyacyl Coa dehydratase 3R 3 hydroxyphenylheptanoyl CoA
   3 Hydroxyphenylheptanoyl CoA <-> H2O + Phenyl hepta 2 enoyl CoA  (cytosol)
   Genes: PP_4817 or PP_4552

73. R hydroxy phenyl acyl CoA thioesterase Phenyl C70
   3 Hydroxyphenylheptanoyl CoA + H2O -> 3 Hydroxy 7 phenylheptanoic acid + CoA + H+  (cytosol)
   Genes: PP_4762

74. R Hydroxyacyl CoANADP oxidoreductase, EC 1.1.1.36
   3 Oxophenylheptanoyl CoA + H+ + NADPH <-> 3 Hydroxyphenylheptanoyl CoA + NADP+  (cytosol)
   Genes: PP_1914

75. R 3 Hydroxyacid Acyl CoA Synthetase Phenyl C60, EC 6.2.1.3
   3 Hydroxy 6 phenylhexanoic acid + ATP + CoA -> 3 Hydroxyphenylhexanoyl CoA + AMP + Diphosphate  (cytosol)
   Genes: PP_4549 or PP_4550

76. 3 hydroxyacyl Coa dehydratase 3R 3 hydroxyphenylhexanoyl CoA
   3 Hydroxyphenylhexanoyl CoA <-> H2O + Phenyl hexa 2 enoyl CoA  (cytosol)
   Genes: PP_4817 or PP_4552

77. R hydroxy phenyl acyl CoA thioesterase Phenyl C60
   3 Hydroxyphenylhexanoyl CoA + H2O -> 3 Hydroxy 6 phenylhexanoic acid + CoA + H+  (cytosol)
   Genes: PP_4762

78. R Hydroxyacyl CoANADP oxidoreductase, EC 1.1.1.36
   3 Oxophenylhexanoyl CoA + H+ + NADPH <-> 3 Hydroxyphenylhexanoyl CoA + NADP+  (cytosol)
   Genes: PP_1914

79. R 3 Hydroxyacid Acyl CoA Synthetase Phenyl C50, EC 6.2.1.3
   3 Hydroxy 5 phenylpentanoic acic + ATP + CoA -> 3 Hydroxyphenylpentanoyl CoA + AMP + Diphosphate  (cytosol)
   Genes: PP_4549 or PP_4550

80. 3 hydroxyacyl Coa dehydratase 3R 3 hydroxyphenylpentanoyl CoA
   3 Hydroxyphenylpentanoyl CoA <-> H2O + Phenyl pent 2 enoyl CoA  (cytosol)
   Genes: PP_4817 or PP_4552

81. R hydroxy phenyl acyl CoA thioesterase Phenyl C50
   3 Hydroxyphenylpentanoyl CoA + H2O -> 3 Hydroxy 5 phenylpentanoic acic + CoA + H+  (cytosol)
   Genes: PP_4762

82. R Hydroxyacyl CoANADP oxidoreductase, EC 1.1.1.36
   3 Oxophenylpentanoyl CoA + H+ + NADPH <-> 3 Hydroxyphenylpentanoyl CoA + NADP+  (cytosol)
   Genes: PP_1914

83. R 3 Hydroxyacid Acyl CoA Synthetase Phenyl C40, EC 6.2.1.3
   3 Hydroxyphenylbutanoic acid + ATP + CoA -> 3 Hydroxyphenylbutanoyl CoA + AMP + Diphosphate  (cytosol)
   Genes: PP_4549 or PP_4550

84. 3 hydroxyacyl Coa dehydratase 3R 3 hydroxyphenylbutanoyl CoA
   3 Hydroxyphenylbutanoyl CoA <-> H2O + 4 Phenyl but 2 enoyl CoA  (cytosol)
   Genes: PP_4817

85. R hydroxy phenyl acyl CoA thioesterase Phenyl C40
   3 Hydroxyphenylbutanoyl CoA + H2O -> 3 Hydroxyphenylbutanoic acid + CoA + H+  (cytosol)
   Genes: PP_4762

86. R Hydroxyacyl CoANADP oxidoreductase, EC 1.1.1.36
   3 Oxophenylbutanoyl CoA + H+ + NADPH <-> 3 Hydroxyphenylbutanoyl CoA + NADP+  (cytosol)
   Genes: PP_1914

87. R 3 Hydroxyacid Acyl CoA Synthetase Phenyl C100, EC 6.2.1.3
   3 Hydroxy 10 phenyldecanoic acid + ATP + CoA -> 3 Hydroxyphenyldecanoyl CoA + AMP + Diphosphate  (cytosol)
   Genes: PP_4549 or PP_4550

88. 3 hydroxyacyl Coa dehydratase 3R 3 hydroxyphenyldecanoyl CoA
   3 Hydroxyphenyldecanoyl CoA <-> H2O + Phenyl deca 2 enoyl CoA  (cytosol)
   Genes: PP_4817

89. R hydroxy phenyl acyl CoA thioesterase Phenyl C100
   3 Hydroxyphenyldecanoyl CoA + H2O -> 3 Hydroxy 10 phenyldecanoic acid + CoA + H+  (cytosol)
   Genes: PP_4762

90. R Hydroxyacyl CoANADP oxidoreductase, EC 1.1.1.36
   3 Oxophenyldecanoyl CoA + H+ + NADPH <-> 3 Hydroxyphenyldecanoyl CoA + NADP+  (cytosol)
   Genes: PP_1914

91. R 3 Hydroxyacid Acyl CoA Synthetase C90, EC 6.2.1.3
   3 hydroxynonanoic acid + ATP + CoA -> 3 Hydroxynonanoyl CoA + AMP + Diphosphate  (cytosol)
   Genes: PP_4549 or PP_4550 or PP_0763

92. 3 hydroxyacyl Coa dehydratase 3R 3 hydroxynonanoyl CoA
   3 Hydroxynonanoyl CoA <-> H2O + Nona 2 enoyl CoA  (cytosol)
   Genes: PP_4817 or PP_4552

93. R hydroxy acyl CoA thioesterase C90
   3 Hydroxynonanoyl CoA + H2O -> 3 hydroxynonanoic acid + CoA + H+  (cytosol)
   Genes: PP_4762

94. 3R 3 Hydroxyacyl CoANADP oxidoreductase, EC 1.1.1.36
   3 Oxononanoyl CoA + H+ + NADPH <-> 3 Hydroxynonanoyl CoA + NADP+  (cytosol)
   Genes: PP_1914

95. R 3 Hydroxyacid Acyl CoA Synthetase C70, EC 6.2.1.3
   3 hydroxyheptanoic acid + ATP + CoA -> 3 Hydroxyheptanoyl CoA + AMP + Diphosphate  (cytosol)
   Genes: PP_4549 or PP_4550 or PP_0763

96. 3 hydroxyacyl Coa dehydratase 3R 3 hydroxyheptanoyl CoA
   3 Hydroxyheptanoyl CoA <-> H2O + Hep 2 enoyl CoA  (cytosol)
   Genes: PP_4817 or PP_4552

97. R hydroxy acyl CoA thioesterase C70
   3 Hydroxyheptanoyl CoA + H2O -> 3 hydroxyheptanoic acid + CoA + H+  (cytosol)
   Genes: PP_4762

98. 3R 3 Hydroxyacyl CoANADP oxidoreductase, EC 1.1.1.36
   3 oxoheptanoyl CoA + H+ + NADPH <-> 3 Hydroxyheptanoyl CoA + NADP+  (cytosol)
   Genes: PP_1914

99. R 3 Hydroxyacid Acyl CoA Synthetase C50, EC 6.2.1.3
   3 Hydroxypentanoic acid + ATP + CoA -> 3 Hydroxpypentoyl CoA + AMP + Diphosphate  (cytosol)
   Genes: PP_4549 or PP_4550 or PP_0763

100. 3 hydroxyacyl Coa dehydratase 3R 3 hydroxypentanoyl CoA
   3 Hydroxpypentoyl CoA <-> H2O + Pent-2-enoyl-CoA  (cytosol)
   Genes: PP_4817 or PP_4552

101. R hydroxy acyl CoA thioesterase C50
   3 Hydroxpypentoyl CoA + H2O -> 3 Hydroxypentanoic acid + CoA + H+  (cytosol)
   Genes: PP_4762

102. R 3 Hydroxyacid Acyl CoA Synthetase C40, EC 6.2.1.3
   ATP + (R)-3-Hydroxybutanoate + CoA -> (R)-3-Hydroxybutyryl-CoA + AMP + Diphosphate  (cytosol)
   Genes: PP_4549 or PP_4550 or PP_0763

103. R 3 Hydroxyacid Acyl CoA Synthetase C60, EC 6.2.1.3
   3 hydroxyhexanoic acid + ATP + CoA -> (R)-Hydroxyhexanoyl-CoA + AMP + Diphosphate  (cytosol)
   Genes: PP_4549 or PP_4550 or PP_0763

104. 3 hydroxyacyl Coa dehydratase 3R 3 hydroxyhexanoyl CoA
   (R)-Hydroxyhexanoyl-CoA <-> H2O + Trans-Hex-2-enoyl-CoA  (cytosol)
   Genes: PP_4552 or PP_4817

105. R hydroxy acyl CoA thioesterase C60
   (R)-Hydroxyhexanoyl-CoA + H2O -> 3 hydroxyhexanoic acid + CoA + H+  (cytosol)
   Genes: PP_4762

106. 3R 3 Hydroxyacyl CoANADP oxidoreductase, EC 1.1.1.36
   3-Oxohexanoyl-CoA + H+ + NADPH <-> (R)-Hydroxyhexanoyl-CoA + NADP+  (cytosol)
   Genes: PP_1914

107. R 3 Hydroxyacid Acyl CoA Synthetase C142, EC 6.2.1.3
   3 hydroxy 5Z 8Z tetradecedienic acid + ATP + CoA -> 3 hydroxy 5Z 8Z tetradecedienyl CoA + AMP + Diphosphate  (cytosol)
   Genes: PP_4549 or PP_4550 or PP_0763

108. 3 hydroxyacyl Coa dehydratase 3R 3 hydroxy 5Z 8Z tetradecedienyl CoA
   3 hydroxy 5Z 8Z tetradecedienyl CoA <-> H2O + Trans cis cis tetradec 2 5 8 trienoyl CoA  (cytosol)
   Genes: PP_4817

109. R hydroxy acyl CoA thioesterase C142
   3 hydroxy 5Z 8Z tetradecedienyl CoA + H2O -> 3 hydroxy 5Z 8Z tetradecedienic acid + CoA + H+  (cytosol)
   Genes: PP_4762

110. R Hydroxyacyl CoANADP oxidoreductase, EC 1.1.1.36
   3 oxo 5Z 8Z tetradec dienyl CoA + H+ + NADPH <-> 3 hydroxy 5Z 8Z tetradecedienyl CoA + NADP+  (cytosol)
   Genes: PP_1914

111. R 3 Hydroxyacid Acyl CoA Synthetase C141, EC 6.2.1.3
   3 hydroxy 5Z tetradecenic acid + ATP + CoA -> 3 hydroxy 5Z tetradecenyl CoA + AMP + Diphosphate  (cytosol)
   Genes: PP_4549 or PP_4550 or PP_0763

112. 3 hydroxyacyl Coa dehydratase 3R 3 hydroxy 5Z tetradecenyl CoA
   3 hydroxy 5Z tetradecenyl CoA <-> H2O + Trans cis tetradeca 2 5 dienoyl CoA  (cytosol)
   Genes: PP_4817

113. R hydroxy acyl CoA thioesterase C141
   3 hydroxy 5Z tetradecenyl CoA + H2O -> 3 hydroxy 5Z tetradecenic acid + CoA + H+  (cytosol)
   Genes: PP_4762

114. R Hydroxyacyl CoANADP oxidoreductase, EC 1.1.1.36
   3 oxo 5Z tetradecenyl CoA + H+ + NADPH <-> 3 hydroxy 5Z tetradecenyl CoA + NADP+  (cytosol)
   Genes: PP_1914

115. R 3 Hydroxyacid Acyl CoA Synthetase C141, EC 6.2.1.3
   3 hydroxy cis myristol 7 en + ATP + CoA -> (R)-3-hydroxy-cis-myristol-7-eoyl-CoA + AMP + Diphosphate  (cytosol)
   Genes: PP_4549 or PP_4550 or PP_0763

116. 3 hydroxyacyl Coa dehydratase 3R 3 hydroxy 7Z tetradecenyl CoA
   (R)-3-hydroxy-cis-myristol-7-eoyl-CoA <-> H2O + Trans cis tetradeca 2 7 dienoyl CoA  (cytosol)
   Genes: PP_4817

117. R hydroxy acyl CoA thioesterase C141
   (R)-3-hydroxy-cis-myristol-7-eoyl-CoA + H2O -> 3 hydroxy cis myristol 7 en + CoA + H+  (cytosol)
   Genes: PP_4762

118. R Hydroxyacyl CoANADP oxidoreductase, EC 1.1.1.36
   3 oxo 7Z tetradecenyl CoA + H+ + NADPH <-> (R)-3-hydroxy-cis-myristol-7-eoyl-CoA + NADP+  (cytosol)
   Genes: PP_1914

119. R 3 Hydroxyacid Acyl CoA Synthetase C140, EC 6.2.1.3
   3 Hydroxytetradecanoic acid + ATP + CoA -> (R)-3-hydroxytetradecanoyl-coa + AMP + Diphosphate  (cytosol)
   Genes: PP_4549 or PP_4550 or PP_0763

120. 3 hydroxyacyl Coa dehydratase 3R 3 hydroxytetradecanoyl CoA
   (R)-3-hydroxytetradecanoyl-coa <-> H2O + Trans-Tetradec-2-enoyl-CoA  (cytosol)
   Genes: PP_4817

121. R hydroxy acyl CoA thioesterase C140
   (R)-3-hydroxytetradecanoyl-coa + H2O -> 3 Hydroxytetradecanoic acid + CoA + H+  (cytosol)
   Genes: PP_4762

122. 3R 3 Hydroxyacyl CoANADP oxidoreductase, EC 1.1.1.36
   3-Oxotetradecanoyl-CoA + H+ + NADPH <-> (R)-3-hydroxytetradecanoyl-coa + NADP+  (cytosol)
   Genes: PP_1914

123. R 3 Hydroxyacid Acyl CoA Synthetase C121d6, EC 6.2.1.3
   3 Hydroxydodecanoic 6 en acid + ATP + CoA -> 3 hydroxy 6Z dodedecenyl CoA + AMP + Diphosphate  (cytosol)
   Genes: PP_4549 or PP_4550 or PP_0763

124. 3 hydroxyacyl Coa dehydratase R 3 hydroxy 6Z dodedecenyl CoA
   3 hydroxy 6Z dodedecenyl CoA <-> Trans cis dodedec 2 6 dienoyl CoA + H2O  (cytosol)
   Genes: PP_4817

125. R hydroxy acyl CoA thioesterase C121d6
   3 hydroxy 6Z dodedecenyl CoA + H2O -> 3 Hydroxydodecanoic 6 en acid + CoA + H+  (cytosol)
   Genes: PP_4762

126. R Hydroxyacyl CoANADP oxidoreductase, EC 1.1.1.36
   3 oxo 6Z dodedecenyl CoA + H+ + NADPH <-> 3 hydroxy 6Z dodedecenyl CoA + NADP+  (cytosol)
   Genes: PP_1914

127. R 3 Hydroxyacid Acyl CoA Synthetase C121, EC 6.2.1.3
   3 Hydroxydodecanoic 5 en acid + ATP + CoA -> (R)-Hydroxydodecanoyl-5-en-CoA + AMP + Diphosphate  (cytosol)
   Genes: PP_4549 or PP_4550 or PP_0763

128. 3 hydroxyacyl Coa dehydratase 3R 3 hydroxy 5Z dodedecenyl CoA
   (R)-Hydroxydodecanoyl-5-en-CoA <-> Trans cis dodedeca 2 5 dienoyl CoA + H2O  (cytosol)
   Genes: PP_4817

129. R hydroxy acyl CoA thioesterase C121
   (R)-Hydroxydodecanoyl-5-en-CoA + H2O -> 3 Hydroxydodecanoic 5 en acid + CoA + H+  (cytosol)
   Genes: PP_4762

130. R Hydroxyacyl CoANADP oxidoreductase, EC 1.1.1.36
   3 oxo 5Z dodedecenyl CoA + H+ + NADPH <-> (R)-Hydroxydodecanoyl-5-en-CoA + NADP+  (cytosol)
   Genes: PP_1914

131. R 3 Hydroxyacid Acyl CoA Synthetase C120, EC 6.2.1.3
   3 Hydroxydodecanoic acid + ATP + CoA -> (R)-3-Hydroxydodecanoyl-CoA + AMP + Diphosphate  (cytosol)
   Genes: PP_4549 or PP_4550 or PP_0763

132. 3 hydroxyacyl Coa dehydratase 3R 3 hydroxydodecanoyl CoA
   (R)-3-Hydroxydodecanoyl-CoA <-> Trans-Dodec-2-enoyl-CoA + H2O  (cytosol)
   Genes: PP_4817

133. R hydroxy acyl CoA thioesterase C120
   (R)-3-Hydroxydodecanoyl-CoA + H2O -> 3 Hydroxydodecanoic acid + CoA + H+  (cytosol)
   Genes: PP_4762

134. R Hydroxyacyl CoANADP oxidoreductase, EC 1.1.1.36
   3-Oxododecanoyl-CoA + H+ + NADPH <-> (R)-3-Hydroxydodecanoyl-CoA + NADP+  (cytosol)
   Genes: PP_1914

135. R 3 Hydroxyacid Acyl CoA Synthetase C101, EC 6.2.1.3
   3 Hydroxy 4Z decenic acid + ATP + CoA -> 3 Hydroxy 4Z decenoyl CoA + AMP + Diphosphate  (cytosol)
   Genes: PP_4549 or PP_4550 or PP_0763

136. 3 hydroxyacyl Coa dehydratase R 3 hydroxy 4Z decenyl CoA
   3 Hydroxy 4Z decenoyl CoA <-> 2 trans 4 cis decadienoyl CoA + H2O  (cytosol)
   Genes: PP_4817

137. R hydroxy phenyl acyl CoA thioesterase C101
   3 Hydroxy 4Z decenoyl CoA + H2O -> 3 Hydroxy 4Z decenic acid + CoA + H+  (cytosol)
   Genes: PP_4762

138. 3R 3 Hydroxyacyl CoANADP oxidoreductase, EC 1.1.1.36
   3 oxo 4Z decenoyl CoA + H+ + NADPH <-> 3 Hydroxy 4Z decenoyl CoA + NADP+  (cytosol)
   Genes: PP_1914

139. R 3 Hydroxyacid Acyl CoA Synthetase C100, EC 6.2.1.3
   3 hydroxydecanoic acid + ATP + CoA -> (R)-Hydroxydecanoyl-CoA + AMP + Diphosphate  (cytosol)
   Genes: PP_4549 or PP_4550 or PP_0763

140. 3 hydroxyacyl Coa dehydratase 3R 3 hydroxydecanoyl CoA
   (R)-Hydroxydecanoyl-CoA <-> Trans-Dec-2-enoyl-CoA + H2O  (cytosol)
   Genes: PP_4817

141. R hydroxy acyl CoA thioesterase C100
   (R)-Hydroxydecanoyl-CoA + H2O -> 3 hydroxydecanoic acid + CoA + H+  (cytosol)
   Genes: PP_4762

142. 3R 3 Hydroxyacyl CoANADP oxidoreductase, EC 1.1.1.36
   3-Oxodecanoyl-CoA + H+ + NADPH <-> (R)-Hydroxydecanoyl-CoA + NADP+  (cytosol)
   Genes: PP_1914

143. R 3 Hydroxyacid Acyl CoA Synthetase C80, EC 6.2.1.3
   3 hydroxyoctanoic acid + ATP + CoA -> (R)-Hydroxyoctanoyl-CoA + AMP + Diphosphate  (cytosol)
   Genes: PP_4549 or PP_4550 or PP_0763

144. 3 hydroxyacyl Coa dehydratase 3R 3 hydroxyoctanoyl CoA
   (R)-Hydroxyoctanoyl-CoA <-> H2O + Trans-Oct-2-enoyl-CoA  (cytosol)
   Genes: PP_4552 or PP_4817

145. R hydroxy acyl CoA thioesterase C80
   (R)-Hydroxyoctanoyl-CoA + H2O -> 3 hydroxyoctanoic acid + CoA + H+  (cytosol)
   Genes: PP_4762

146. 3R 3 Hydroxyacyl CoANADP oxidoreductase, EC 1.1.1.36
   3-Oxooctanoyl-CoA + H+ + NADPH <-> (R)-Hydroxyoctanoyl-CoA + NADP+  (cytosol)
   Genes: PP_1914

147. 3 Hydroxy 4 Acetylthiobutanoyl CoA Hydrolase
   3 Hydroxy 4 acetylthiobutanyl CoA + H2O -> 3 Hydroxy 4 acetylthiobutanoic acid + CoA + H+  (cytosol)
   Genes: PP_4762

148. R 3 Hydroxyacid Acyl CoA Synthetase C160, EC 6.2.1.3
   3 Hydroxyhexadecanoic acid + ATP + CoA -> 3 Hydroxyhexadecanoyl CoA + AMP + Diphosphate  (cytosol)
   Genes: PP_0763 or PP_4549 or PP_4550

149. 3 hydroxyacyl Coa dehydratase 3R 3 hydroxyhexadecanoyl CoA
   3 Hydroxyhexadecanoyl CoA <-> H2O + Trans-Hexadec-2-enoyl-CoA  (cytosol)
   Genes: PP_4817

150. R hydroxy acyl CoA thioesterase C160
   3 Hydroxyhexadecanoyl CoA + H2O -> 3 Hydroxyhexadecanoic acid + CoA + H+  (cytosol)
   Genes: PP_4762